Pathway: Sulfur cycle - Burkholderia multivorans ATCC 17616 (JGI)
KEGG pathway bmu01320
Organism: Burkholderia multivorans ATCC 17616 (JGI) (Prokaryotes > Bacteria > Betaproteobacteria > Burkholderia)
Genes are placed on KEGG's reference pathway by orthology. The organism may not use every step.
Class: Pathway map

## Assimilatory sulfate reduction, sulfate => H2S (module M00176, complete in this genome)
1. Sulfate => Adenylyl sulfate. ATP + Sulfate <=> Diphosphate + Adenylyl sulfate (R00529, EC 2.7.7.4). Catalysed by sulfate adenylyltransferase subunit 1: Bmul_0823; sulfate adenylyltransferase subunit 2: Bmul_0822.
2. Adenylyl sulfate => 3'-Phosphoadenylyl sulfate. ATP + Adenylyl sulfate <=> ADP + 3'-Phosphoadenylyl sulfate (R00509, EC 2.7.1.25). Catalysed by adenylylsulfate kinase: Bmul_1109.
3. 3'-Phosphoadenylyl sulfate => Sulfite. Thioredoxin + 3'-Phosphoadenylyl sulfate <=> Thioredoxin disulfide + Sulfite + Adenosine 3',5'-bisphosphate (R02021, EC 1.8.4.8). Catalysed by phosphoadenosine phosphosulfate reductase: Bmul_0821.
4. Sulfite => Hydrogen sulfide. Hydrogen sulfide + 3 NADP+ + 3 H2O <=> Sulfite + 3 NADPH + 3 H+ (R00858, EC 1.8.1.2). Catalysed by sulfite reductase (NADPH) flavoprotein alpha-component: Bmul_4149; sulfite reductase (NADPH) hemoprotein beta-component: Bmul_0819.

## Modules complete in this genome
  Assimilatory sulfate reduction, sulfate => H2S (M00176)
